Cardiolipin Biosynthesis CL(12:0/i-14:0/a-17:0/i-18:0) (SMP0268105)

Organism: Mus musculus
Category: Metabolite Pathway / Metabolic

Reactions among these elements:
1. Dihydroxyacetone phosphate + NADH => Glycerol 3-phosphate + NAD; catalyst: Glycerol-3-phosphate dehydrogenase [NAD(+)], cytoplasmic (Gpd1)
2. Lauroyl-CoA + Glycerol 3-phosphate => Coenzyme A + LysoPA(12:0/0:0); catalyst: Glycerol-3-phosphate acyltransferase (Gpam), glycerol-3-phosphate acyltransferase

Proteins:
Glycerol-3-phosphate dehydrogenase [NAD(+)], cytoplasmic (Gpd1, P13707); Glycerol-3-phosphate dehydrogenase [NAD(+)], cytoplasmic (Gpd1, Q5DTS5); 1-Acyl-sn-glycerol-3-phosphate acyltransferase epsilon (Agpat5, Q9D1E8); 1-acyl-sn-glycerol-3-phosphate acyltransferase epsilon (Agpat5, Q8CGN6); Phosphatidate cytidylyltransferase 2 (Cds2, Q99L43); Phosphatidate cytidylyltransferase 2 (Cds2, Q6NSU1); CDP-diacylglycerol--glycerol-3-phosphate 3-phosphatidyltransferase, mitochondrial (Pgs1, Q8BHF7); CDP-diacylglycerol--glycerol-3-phosphate 3-phosphatidyltransferase, mitochondrial (Pgs1, Q8R4R7); Phosphatidylglycerophosphatase and protein-tyrosine phosphatase 1 (Ptpmt1, Q66GT5); Phosphatidylglycerophosphatase and protein-tyrosine phosphatase 1 (Ptpmt1, Q9D622); Glycerol-3-phosphate acyltransferase; Cardiolipin synthase

Genes in the diagram:
Gpam, Crls1

Metabolites:
CDP-DG(a-17:0/i-18:0); Coenzyme A; Cytidine monophosphate; Cytidine triphosphate; Dihydroxyacetone phosphate; Glycerol 3-phosphate; Hydrogen Ion; Isotetradecanoyl-CoA; Lauroyl-CoA; LysoPA(12:0/0:0); NAD; NADH; PG(16:0/16:0); Phosphate; Pyrophosphate; Water

Description:
Cardiolipin (CL) is an important component of the inner mitochondrial membrane where it constitutes about 20% of the total lipid composition. It is essential for the optimal function of numerous enzymes that are involved in mitochondrial energy metabolism (Wikipedia). Cardiolipin biosynthesis occurs mainly in the mitochondria, but there also exists an alternative synthesis route for CDP-diacylglycerol that takes place in the endoplasmic reticulum. This second route may supplement this pathway. All membrane-localized enzymes are coloured dark green in the image. First, dihydroxyacetone phosphate (or glycerone phosphate) from glycolysis is used by the cytosolic enzyme glycerol-3-phosphate dehydrogenase [NAD(+)] to synthesize sn-glycerol 3-phosphate. Second, the mitochondrial outer membrane enzyme glycerol-3-phosphate acyltransferase esterifies an acyl-group to the sn-1 position of sn-glycerol 3-phosphate to form 1-acyl-sn-glycerol 3-phosphate (lysophosphatidic acid or LPA). Third, the enzyme 1-acyl-sn-glycerol-3-phosphate acyltransferase converts LPA into phosphatidic acid (PA or 1,2-diacyl-sn-glycerol 3-phosphate) by esterifying an acyl-group to the sn-2 position of the glycerol backbone. PA is then transferred to the inner mitochondrial membrane to continue cardiolipin synthesis. Fourth, magnesium-dependent phosphatidate cytidylyltransferase catalyzes the conversion of PA into CDP-diacylglycerol. Fifth, CDP-diacylglycerol--glycerol-3-phosphate 3-phosphatidyltransferase synthesizes phosphatidylglycerophosphate (PGP). Sixth, phosphatidylglycerophosphatase and protein-tyrosine phosphatase dephosphorylates PGP to form phosphatidylglycerol (PG). Last, cardiolipin synthase catalyzes the synthesis of cardiolipin by transferring a phosphatidyl group from a second CDP-diacylglycerol to PG. It requires a divalent metal cation cofactor.

References:
PMID 3027100, PMID 3755721, PMID 3015943, PMID 1721057, PMID 16682971, PMID 16141072